One subsystem of AGORA2 Staphylococcus aureus M0150, a genome-scale metabolic model of Staphylococcus aureus M0150, version 2.01: 3 reactions and 4 genes.

reaction | equation | compartment | EC | gene rule | PMID
prephenate dehydrogenase | NAD+ + Prephenate → 3-(4-hydroxyphenyl)pyruvate + CO2 + NADH | cytosol | 1.3.1.12 | 1157012.3.2172_15.peg | -
Tyrosine Transaminase | 2-Oxoglutarate + L-tyrosine ⇌ 3-(4-hydroxyphenyl)pyruvate + L-glutamate | cytosol | 2.6.1.1, 2.6.1.5, 2.6.1.57, 2.6.1.9 | 1157012.3.1494_17.peg or 1157012.3.60_21.peg | -
PrephenateNADP+ oxidoreductase(decarboxylating) | NADP+ + Prephenate → 3-(4-hydroxyphenyl)pyruvate + CO2 + NADPH | cytosol | 1.3.1.13 | SWS_RS15035 | -

Subsystem: Tyrosine metabolism